One subsystem of Path2Models BMID000000140264, a genome-scale metabolic model of Escherichia coli O1:K1 / APEC: 43 reactions and 13 genes.
The model assigns no subsystems; reactions are grouped by the KEGG pathway of their KEGG reaction, so a group may be only a fragment of its pathway. Arrows are two-way because the pipeline did not curate directions.

reaction | equation | compartment | EC | gene rule | PMID
R07765 | H(+) + NADH(2-) + (2E)-Octadecenoyl-[acp] ⇌ Octadecanoyl-[acyl-carrier protein] + NAD(+) | intracellular | 1.3.1.93 | APECO1_447 | -
Hexadecanoyl-[acyl-carrier protein]:malonyl-CoA C-acyltransferase(decarboxylating, oxoacyl- and enoyl-reducing) | H(+) + NADH(2-) + trans-Hexadec-2-enoyl-[acp] ⇌ NAD(+) + palmitoyl-[acyl-carrier protein] | intracellular | 1.3.1.9, 2.3.1.86 | APECO1_447 | -
R07762 | CO(2) + 3-Oxostearoyl-[acp] + holo-[acyl-carrier protein] ⇌ carboxyacetyl-[acyl-carrier protein] + palmitoyl-[acyl-carrier protein] | intracellular | 2.3.1.179, 2.3.1.199, 2.3.1.41 | APECO1_176 or APECO1_4241 | -
Hexadecanoyl-[acyl-carrier protein:malonyl-CoA C-acyltransferase(decarboxylating, oxoacyl- and enoyl-reducing and thioester-hydrolysing) | H(+) + trans-Hexadec-2-enoyl-[acp] + NADPH ⇌ NADP(+) + palmitoyl-[acyl-carrier protein] | intracellular | 1.3.1.10, 2.3.1.85 | APECO1_447 | -
R07763 | H(+) + 3-Oxostearoyl-[acp] + NADPH ⇌ 3-Hydroxyoctadecanoyl-[acp] + NADP(+) | intracellular | 1.1.1.100 | APECO1_174 | -
R07764 | H2O + (2E)-Octadecenoyl-[acp] ⇌ 3-Hydroxyoctadecanoyl-[acp] | intracellular | 4.2.1.134 | APECO1_1807 | -
(3R)-3-Hydroxypalmitoyl-[acyl-carrier-protein]:NADP+ oxidoreductase | H(+) + 3-oxopalmitoyl-[acyl-carrier protein] + NADPH ⇌ (3R)-3-Hydroxypalmitoyl-[acyl-carrier protein] + NADP(+) | intracellular | 1.1.1.100, 2.3.1.85, 2.3.1.86 | APECO1_174 | -
(3R)-3-Hydroxypalmitoyl-[acyl-carrier-protein] hydro-lyase | H2O + trans-Hexadec-2-enoyl-[acp] ⇌ (3R)-3-Hydroxypalmitoyl-[acyl-carrier protein] | intracellular | 2.3.1.85, 2.3.1.86, 4.2.1.59, 4.2.1.61 | APECO1_1807 or APECO1_59 | -
(3R)-3-Hydroxytetradecanoyl-[acyl-carrier-protein]:NADP+ oxidoreductase | H(+) + 3-Oxotetradecanoyl-[acp] + NADPH ⇌ (3R)-3-Hydroxytetradecanoyl-[acyl-carrier protein] + NADP(+) | intracellular | 1.1.1.100, 2.3.1.85, 2.3.1.86 | APECO1_174 | -
(3R)-3-Hydroxypalmitoyl-[acyl-carrier-protein] hydro-lyase | H2O + trans-Tetradec-2-enoyl-[acp] ⇌ (3R)-3-Hydroxytetradecanoyl-[acyl-carrier protein] | intracellular | 2.3.1.85, 2.3.1.86, 4.2.1.59, 4.2.1.61 | APECO1_1807 or APECO1_59 | -
(3R)-3-Hydroxydodecanoyl-[acyl-carrier-protein]:NADP+ oxidoreductase | H(+) + 3-Oxododecanoyl-[acp] + NADPH ⇌ (R)-3-Hydroxydodecanoyl-[acp] + NADP(+) | intracellular | 1.1.1.100, 2.3.1.85, 2.3.1.86 | APECO1_174 | -
(3R)-3-Hydroxybutanoyl-[acyl-carrier-protein] hydro-lyase | H2O + trans-Dodec-2-enoyl-[acp] ⇌ (R)-3-Hydroxydodecanoyl-[acp] | intracellular | 2.3.1.85, 2.3.1.86, 4.2.1.58, 4.2.1.59, 4.2.1.60, 4.2.1.61 | APECO1_1807 or APECO1_59 | -
(3R)-3-Hydroxydecanoyl-[acyl-carrier-protein]:NADP+ oxidoreductase | H(+) + 3-Oxodecanoyl-[acp] + NADPH ⇌ (3R)-3-Hydroxydecanoyl-[acyl-carrier protein] + NADP(+) | intracellular | 1.1.1.100, 2.3.1.85, 2.3.1.86 | APECO1_174 | -
(3R)-3-Hydroxybutanoyl-[acyl-carrier-protein] hydro-lyase | H2O + trans-Dec-2-enoyl-[acp] ⇌ (3R)-3-Hydroxydecanoyl-[acyl-carrier protein] | intracellular | 2.3.1.85, 2.3.1.86, 4.2.1.58, 4.2.1.59, 4.2.1.60, 4.2.1.61 | APECO1_1807 or APECO1_59 | -
(3R)-3-Hydroxyoctanoyl-[acyl-carrier-protein]:NADP+ oxidoreductase | H(+) + 3-Oxooctanoyl-[acp] + NADPH ⇌ (3R)-3-Hydroxyoctanoyl-[acyl-carrier protein] + NADP(+) | intracellular | 1.1.1.100, 2.3.1.85, 2.3.1.86 | APECO1_174 | -
(3R)-3-Hydroxybutanoyl-[acyl-carrier-protein] hydro-lyase | H2O + trans-Oct-2-enoyl-[acp] ⇌ (3R)-3-Hydroxyoctanoyl-[acyl-carrier protein] | intracellular | 2.3.1.85, 2.3.1.86, 4.2.1.58, 4.2.1.59, 4.2.1.61 | APECO1_1807 or APECO1_59 | -
(3R)-3-Hydroxyhexanoyl-[acyl-carrier-protein]:NADP+ oxidoreductase | H(+) + 3-Oxohexanoyl-[acp] + NADPH ⇌ (R)-3-Hydroxyhexanoyl-[acp] + NADP(+) | intracellular | 1.1.1.100, 2.3.1.85, 2.3.1.86 | APECO1_174 | -
(3R)-3-Hydroxybutanoyl-[acyl-carrier-protein] hydro-lyase | H2O + trans-Hex-2-enoyl-[acp] ⇌ (R)-3-Hydroxyhexanoyl-[acp] | intracellular | 2.3.1.85, 2.3.1.86, 4.2.1.58, 4.2.1.59 | APECO1_1807 or APECO1_59 | -
(3R)-3-Hydroxybutanoyl-[acyl-carrier protein]:NADP+ oxidoreductase | H(+) + acetoacetyl-[acyl-carrier protein] + NADPH ⇌ NADP(+) + (3R)-3-Hydroxybutanoyl-[acyl-carrier protein] | intracellular | 1.1.1.100, 2.3.1.85, 2.3.1.86 | APECO1_174 | -
(3R)-3-Hydroxybutanoyl-[acyl-carrier-protein] hydro-lyase | H2O + But-2-enoyl-[acyl-carrier protein] ⇌ (3R)-3-Hydroxybutanoyl-[acyl-carrier protein] | intracellular | 4.2.1.58, 4.2.1.59 | APECO1_1807 or APECO1_59 | -
Tetradecanoyl-[acyl-carrier protein]:malonyl-CoA C-acyltransferase(decarboxylating, oxoacyl- and enoyl-reducing and thioester-hydrolysing) | H(+) + trans-Tetradec-2-enoyl-[acp] + NADPH ⇌ NADP(+) + myristoyl-[acyl-carrier protein] | intracellular | 1.3.1.10, 2.3.1.85 | APECO1_447 | -
Tetradecanoyl-[acyl-carrier protein]:malonyl-[acyl-carrier-protein] C-acyltransferase (decarboxylating) | CO(2) + 3-oxopalmitoyl-[acyl-carrier protein] + holo-[acyl-carrier protein] ⇌ carboxyacetyl-[acyl-carrier protein] + myristoyl-[acyl-carrier protein] | intracellular | 2.3.1.179, 2.3.1.180, 2.3.1.41, 2.3.1.85, 2.3.1.86 | APECO1_176 or APECO1_4241 | -
Acyl-[acyl-carrier-protein]:malonyl-[acyl-carrier-protein] C-acyltransferase (decarboxylating) | acetyl-[acyl-carrier protein] + carboxyacetyl-[acyl-carrier protein] ⇌ acetoacetyl-[acyl-carrier protein] + CO(2) + holo-[acyl-carrier protein] | intracellular | 2.3.1.179, 2.3.1.180, 2.3.1.41, 2.3.1.85, 2.3.1.86 | APECO1_172 or APECO1_4241 or APECO1_176 | -
acetyl-CoA:[acyl-carrier-protein] S-acetyltransferase | CoA + acetyl-[acyl-carrier protein] ⇌ acetyl-CoA(4-) + holo-[acyl-carrier protein] | intracellular | 2.3.1.179, 2.3.1.180, 2.3.1.38, 2.3.1.41, 2.3.1.85, 2.3.1.86 | APECO1_172 | -
dodecanoyl-[acyl-carrier-protein]:malonyl-[acyl-carrier-protein] C-acyltransferase (decarboxylating) | CO(2) + 3-Oxotetradecanoyl-[acp] + holo-[acyl-carrier protein] ⇌ carboxyacetyl-[acyl-carrier protein] + a dodecanoyl-[acp] | intracellular | 2.3.1.179, 2.3.1.180, 2.3.1.41, 2.3.1.85, 2.3.1.86 | APECO1_176 or APECO1_4241 | -
Dodecanoyl-[acyl-carrier protein]:malonyl-CoA C-acyltransferase(decarboxylating, oxoacyl- and enoyl-reducing) | H(+) + NADH(2-) + trans-Dodec-2-enoyl-[acp] ⇌ a dodecanoyl-[acp] + NAD(+) | intracellular | 1.3.1.9, 2.3.1.86 | APECO1_447 | -
Dodecanoyl-[acyl-carrier protein]: malonyl-CoA C-acyltransferase(decarboxylating, oxoacyl- and enoyl-reducing and thioester-hydrolysing) | H(+) + trans-Dodec-2-enoyl-[acp] + NADPH ⇌ NADP(+) + a dodecanoyl-[acp] | intracellular | 1.3.1.10, 2.3.1.85 | APECO1_447 | -
Decanoyl-[acyl-carrier protein]:malonyl-CoA C-acyltransferase(decarboxylating, oxoacyl- and enoyl-reducing and thioester-hydrolysing) | H(+) + trans-Dec-2-enoyl-[acp] + NADPH ⇌ decanoyl-[acyl-carrier protein] + NADP(+) | intracellular | 1.3.1.10, 2.3.1.85 | APECO1_447 | -
Decanoyl-[acyl-carrier protein]:malonyl-[acyl-carrier-protein] C-acyltransferase (decarboxylating) | CO(2) + 3-Oxododecanoyl-[acp] + holo-[acyl-carrier protein] ⇌ decanoyl-[acyl-carrier protein] + carboxyacetyl-[acyl-carrier protein] | intracellular | 2.3.1.179, 2.3.1.180, 2.3.1.41, 2.3.1.85, 2.3.1.86 | APECO1_176 or APECO1_4241 | -
Decanoyl-[acyl-carrier protein]:malonyl-CoA C-acyltransferase(decarboxylating, oxoacyl- and enoyl-reducing) | H(+) + NADH(2-) + trans-Dec-2-enoyl-[acp] ⇌ decanoyl-[acyl-carrier protein] + NAD(+) | intracellular | 1.3.1.9, 2.3.1.86 | APECO1_447 | -
Tetradecanoyl-[acyl-carrier protein]:malonyl-CoA C-acyltransferase(decarboxylating, oxoacyl- and enoyl-reducing) | H(+) + NADH(2-) + trans-Tetradec-2-enoyl-[acp] ⇌ myristoyl-[acyl-carrier protein] + NAD(+) | intracellular | 1.3.1.9, 2.3.1.86 | APECO1_447 | -
Octanoyl-[acyl-carrier protein]:malonyl-CoA C-acyltransferase(decarboxylating, oxoacyl- and enoyl-reducing) | H(+) + NADH(2-) + trans-Oct-2-enoyl-[acp] ⇌ NAD(+) + octanoyl-[acyl-carrier protein] | intracellular | 1.3.1.9, 2.3.1.86 | APECO1_447 | -
Hexanoyl-[acyl-carrier protein]:malonyl-CoA C-acyltransferase(decarboxylating, oxoacyl- and enoyl-reducing) | H(+) + NADH(2-) + trans-Hex-2-enoyl-[acp] ⇌ Hexanoyl-[acp] + NAD(+) | intracellular | 1.3.1.9, 2.3.1.86 | APECO1_447 | -
hexanoyl-[acyl-carrier protein]:malonyl-[acyl-carrier-protein] C-acyltransferase (decarboxylating) | CO(2) + 3-Oxooctanoyl-[acp] + holo-[acyl-carrier protein] ⇌ carboxyacetyl-[acyl-carrier protein] + Hexanoyl-[acp] | intracellular | 2.3.1.179, 2.3.1.180, 2.3.1.41, 2.3.1.85, 2.3.1.86 | APECO1_176 or APECO1_4241 | -
Hexanoyl-[acyl-carrier protein]:oxoacyl- and enoyl-reducing and thioester-hydrolysing) | H(+) + trans-Hex-2-enoyl-[acp] + NADPH ⇌ Hexanoyl-[acp] + NADP(+) | intracellular | 1.3.1.10, 2.3.1.85 | APECO1_447 | -
Octanoyl-[acyl-carrier protein]:malonyl-CoA C-acyltransferase(decarboxylating, oxoacyl- and enoyl-reducing and thioester-hydrolysing) | H(+) + trans-Oct-2-enoyl-[acp] + NADPH ⇌ NADP(+) + octanoyl-[acyl-carrier protein] | intracellular | 1.3.1.10, 2.3.1.85 | APECO1_447 | -
Butyryl-[acyl-carrier protein]:malonyl-CoA C-acyltransferase(decarboxylating, oxoacyl- and enoyl-reducing and thioester-hydrolysing) | H(+) + But-2-enoyl-[acyl-carrier protein] + NADPH ⇌ Butyryl-[acp] + NADP(+) | intracellular | 1.3.1.10 | APECO1_447 | -
butyryl-[acyl-carrier protein]:malonyl-[acyl-carrier-protein] C-acyltransferase (decarboxylating) | CO(2) + 3-Oxohexanoyl-[acp] + holo-[acyl-carrier protein] ⇌ carboxyacetyl-[acyl-carrier protein] + Butyryl-[acp] | intracellular | 2.3.1.179, 2.3.1.180, 2.3.1.41, 2.3.1.85, 2.3.1.86 | APECO1_176 or APECO1_4241 | -
Butyryl-[acyl-carrier protein]:malonyl-CoA C-acyltransferase(decarboxylating, oxoacyl- and enoyl-reducing) | H(+) + NADH(2-) + But-2-enoyl-[acyl-carrier protein] ⇌ Butyryl-[acp] + NAD(+) | intracellular | 1.3.1.9, 2.3.1.86 | APECO1_447 | -
Octanoyl-[acyl-carrier protein]:malonyl-[acyl-carrier-protein] C-acyltransferase (decarboxylating) | CO(2) + 3-Oxodecanoyl-[acp] + holo-[acyl-carrier protein] ⇌ carboxyacetyl-[acyl-carrier protein] + octanoyl-[acyl-carrier protein] | intracellular | 2.3.1.179, 2.3.1.180, 2.3.1.41, 2.3.1.85, 2.3.1.86 | APECO1_176 or APECO1_4241 | -
Malonyl-CoA:[acyl-carrier-protein] S-malonyltransferase | CoA + carboxyacetyl-[acyl-carrier protein] ⇌ malonyl-CoA(5-) + holo-[acyl-carrier protein] | intracellular | 2.3.1.0, 2.3.1.39, 2.3.1.85, 2.3.1.86 | APECO1_173 | -
Acetyl-CoA:carbon-dioxide ligase (ADP-forming) | H(+) + malonyl-CoA(5-) + ADP + phosphate ⇌ acetyl-CoA(4-) + ATP + bicarbonate | intracellular | 6.4.1.2 | APECO1_1802 or APECO1_3190 or APECO1_3191 or APECO1_4248 | -
Palmitate:CoA ligase (AMP-forming) | diphosphate(3-) + AMP + palmitoyl-CoA ⇌ palmitate + CoA + ATP | intracellular | 6.2.1.12, 6.2.1.3 | APECO1_863 | -

Subsystem: Fatty acid biosynthesis